Path2Models BMID000000141304: Benzoate degradation
Organism: Escherichia coli (strain K12 / DH10B)
7 reactions and 14 genes.
The model assigns no subsystems; reactions are grouped by the KEGG pathway of their KEGG reaction, so a group may be only a fragment of its pathway. Arrows are two-way because the pipeline did not curate directions.

1. (S)-3-Hydroxybutanoyl-CoA hydro-lyase, EC 4.2.1.-, 4.2.1.116, 4.2.1.17, 4.2.1.55
   H2O + crotonoyl-CoA(4-) <=> (S)-3-hydroxybutanoyl-CoA(4-)  (intracellular)
   Genes: ECDH10B_1518 or ECDH10B_2504 or ECDH10B_4035
   KEGG R03026

2. (S)-3-Hydroxybutanoyl-CoA:NADP+ oxidoreductase, EC 1.1.1.157, 1.1.1.35
   H(+) + acetoacetyl-CoA(4-) + NADPH <=> (S)-3-hydroxybutanoyl-CoA(4-) + NADP(+)  (intracellular)
   Genes: ECDH10B_1520 or ECDH10B_2504 or ECDH10B_4035
   KEGG R01976

3. Acetyl-CoA:acetyl-CoA C-acetyltransferase, EC 2.3.1.16, 2.3.1.9
   CoA + acetoacetyl-CoA(4-) <=> 2 acetyl-CoA(4-)  (intracellular)
   Genes: ECDH10B_2382 or ECDH10B_3016
   KEGG R00238

4. Succinyl-CoA:acetyl-CoA C-acyltransferase, EC 2.3.1.-, 2.3.1.16, 2.3.1.174
   CoA + 3-oxoadipyl-CoA(5-) <=> acetyl-CoA(4-) + succinyl-CoA(5-)  (intracellular)
   Genes: ECDH10B_1522 or ECDH10B_2505 or ECDH10B_4034
   KEGG R00829

5. acetaldehyde:NAD+ oxidoreductase (CoA-acetylating), EC 1.2.1.10
   H(+) + NADH(2-) + acetyl-CoA(4-) <=> CoA + acetaldehyde + NAD(+)  (intracellular)
   Genes: ECDH10B_1302 or ECDH10B_2620
   KEGG R00228

6. benzene,NADH:oxygene 1,2-oxidoreductase, EC 1.14.12.3
   H(+) + NADH(2-) + benzene + dioxygen <=> cis-1,2-dihydrobenzene-1,2-diol + NAD(+)  (intracellular)
   Genes: ECDH10B_2707 or ECDH10B_2709
   KEGG R03543

7. R03966, EC 5.3.2.-, 5.3.2.6
   (3E)-2-oxohex-3-enedioate <=> (3E)-2-oxohex-3-enedioate  (intracellular)
   Genes: ECDH10B_1592
   KEGG R03966